One subsystem of pfal_Schizont (Chenmengpin/computational-biology), a genome-scale metabolic model of Plasmodium falciparum 3D7: 4 reactions and 4 genes.

1. 2-oxoisovalerate dehydrogenase (acylating; 4-methyl-2-oxopentaoate), mitochondrial
   4-Methyl-2-oxopentanoate + CoenzymeA + Nicotinamideadeninedinucleotide ⇌ CO2 + Isovaleryl-CoA + Nicotinamideadeninedinucleotide-reduced  (mitochondria)
   Genes: BCKDHB and LPD1 and BCKDH-E2 and BCKDHA

2. 2-oxoisovalerate dehydrogenase (acylating; 3-methyl-2-oxobutanoate), mitochondrial
   3-Methyl-2-oxobutanoate + CoenzymeA + Nicotinamideadeninedinucleotide ⇌ CO2 + Isobutyryl-CoA + Nicotinamideadeninedinucleotide-reduced  (mitochondria)
   Genes: BCKDHB and LPD1 and BCKDH-E2 and BCKDHA

3. 2-oxoisovalerate dehydrogenase (acylating; 3-methyl-2-oxopentanoate), mitochondrial
   (S)-3-Methyl-2-oxopentanoate + CoenzymeA + Nicotinamideadeninedinucleotide ⇌ 2-Methylbutanoyl-CoA + CO2 + Nicotinamideadeninedinucleotide-reduced  (mitochondria)
   Genes: BCKDHB and LPD1 and BCKDH-E2 and BCKDHA

4. Pyruvate-dehydrogenase like reaction
   CoenzymeA + Nicotinamideadeninedinucleotide + Pyruvate → Acetyl-CoA + CO2 + Nicotinamideadeninedinucleotide-reduced  (mitochondria)
   Genes: BCKDHB and LPD1 and BCKDH-E2 and BCKDHA

Subsystem: Leucine, Isoleucine and Valine metabolism